P3_G1 (Mvgnu/glyclact): Reactions with no subsystem
Organism: an organism or community that the file does not name
20 reactions and 16 genes.

reaction | equation | compartment | EC | gene rule | PMID
Acyl-CoA dehydrogenase (decanoyl-CoA) | Decanoyl-CoA (n-C10:0CoA) + NAD+ -> Trans-Dec-2-enoyl-CoA + H+ + NADH | cytosol | 1.3.99.3 | GNFGEFAM_02014 | -
Acyl-CoA dehydrogenase (dodecanoyl-CoA) | Dodecanoyl-CoA (n-C12:0CoA) + NAD+ -> Trans-Dodec-2-enoyl-CoA + H+ + NADH | cytosol | - | GNFGEFAM_02014 | -
Phosphoadenylyl selenate reductase  thioredoxin | 3'-Phosphoadenylylselenate + Reduced thioredoxin -> 2 H+ + Adenosine 3',5'-bisphosphate + Selenite + Oxidized thioredoxin | cytosol | - | GNFGEFAM_01631 or GNFGEFAM_02225 | -
AMP deaminase | AMP + H2O -> IMP + Ammonia | cytosol | - | GNFGEFAM_03485 | -
Flavodoxin reductase (NADPH) | Flavodoxin (oxidized) - obsolete + H+ + NADPH -> Flavodoxin (reduced) - obsolete + NADP+ | cytosol | 1.19.1.1 | GNFGEFAM_04023 or (GNFGEFAM_00169 and GNFGEFAM_03711) or (GNFGEFAM_03711 and GNFGEFAM_04023) | -
Fumarate reductase NADH | Fumarate + H+ + NADH -> NAD+ + Succinate | cytosol | - | GNFGEFAM_02417 | -
Glutaredoxin reductase | Glutaredoxin (oxidized) + 2 Reduced glutathione -> Glutaredoxin (reduced) + Oxidized glutathione | cytosol | 1.8.4.2 | GNFGEFAM_00711 or GNFGEFAM_01132 or GNFGEFAM_03037 or GNFGEFAM_03836 | -
NADH peroxidase | Hydrogen peroxide + H+ + NADH -> 2 H2O + NAD+ | cytosol | 1.11.1.1 | GNFGEFAM_02341 and GNFGEFAM_02342 | -
Phosphonate hydrogenase (periplasm) | H2O + Phosphonate -> Hydrogen + Phosphate | periplasm | - | GNFGEFAM_02093 | -
Aromatic amino acid aminotransferase tyrosine | 4-Methyl-2-oxopentanoate + L-Tyrosine <-> 3-(4-Hydroxyphenyl)pyruvate + L-Leucine | cytosol | - | GNFGEFAM_01377 | -
Aromatic amino acid aminotransferase tyrosine | (S)-3-Methyl-2-oxopentanoate + L-Tyrosine <-> 3-(4-Hydroxyphenyl)pyruvate + L-Isoleucine | cytosol | - | GNFGEFAM_01377 | -
Aromatic amino acid aminotransferase tyrosine | Phenylpyruvate + L-Tyrosine <-> 3-(4-Hydroxyphenyl)pyruvate + L-Phenylalanine | cytosol | - | GNFGEFAM_01377 | -
Aromatic amino acid aminotransferase tyrosine | Indolepyruvate + L-Tyrosine <-> 3-(4-Hydroxyphenyl)pyruvate + L-Tryptophan | cytosol | - | GNFGEFAM_01377 | -
Aromatic amino acid aminotransferase phenylalanine | Indolepyruvate + L-Phenylalanine <-> Phenylpyruvate + L-Tryptophan | cytosol | - | GNFGEFAM_01377 | -
Aromatic amino acid aminotransferase phenylalanine | 4-Methyl-2-oxopentanoate + L-Phenylalanine <-> L-Leucine + Phenylpyruvate | cytosol | - | GNFGEFAM_01377 | -
Aromatic amino acid aminotransferase tryptophan | 4-Methyl-2-oxopentanoate + L-Tryptophan <-> Indolepyruvate + L-Leucine | cytosol | - | GNFGEFAM_01377 | -
Aromatic amino acid aminotransferase tryptophan | (S)-3-Methyl-2-oxopentanoate + L-Tryptophan <-> L-Isoleucine + Indolepyruvate | cytosol | - | GNFGEFAM_01377 | -
Aromatic amino acid aminotransferase phenylalanine | (S)-3-Methyl-2-oxopentanoate + L-Phenylalanine <-> L-Isoleucine + Phenylpyruvate | cytosol | - | GNFGEFAM_01377 | -
Biomass reaction | 0.000223 10-Formyltetrahydrofolate + 0.513689 L-Alanine + 0.000223 S-Adenosyl-L-methionine + 0.295792 L-Arginine + 0.241055 L-Asparagine + 0.241055 L-Aspartate + 54.1248 ATP + 0.005205 Calcium + 0.005205 Chloride + 0.000576 CoA + 0.0001 Co2+ + 0.133508 CTP + 0.000709 Copper + 0.09158 L-Cysteine + 0.026166 DATP + 0.027017 DCTP + 0.027017 DGTP + 0.026166 DTTP + 0.000223 FAD + 0.006715 Fe2+ + 0.007808 Iron (Fe3+) + 0.26316 L-Glutamine + 0.26316 L-Glutamate + 0.612638 Glycine + 0.215096 GTP + 48.6015 H2O + 0.094738 L-Histidine + 0.290529 L-Isoleucine + 0.195193 Potassium + 0.450531 L-Leucine + 0.343161 L-Lysine + 0.153686 L-Methionine + 0.008675 Magnesium + 0.000223 5,10-Methylenetetrahydrofolate + 0.000691 Manganese + 0.0001 Menaquinol 8 + 0.001831 NAD+ + 0.000447 NADP+ + 0.185265 L-Phenylalanine + 0.221055 L-Proline + 0.000223 Pyridoxal 5'-phosphate + 0.000223 Riboflavin C17H20N4O6 + 0.215792 L-Serine + 0.004338 Sulfate + 0.000223 5,6,7,8-Tetrahydrofolate + 0.000223 Thiamine diphosphate + 0.253687 L-Threonine + 0.056843 L-Tryptophan + 0.137896 L-Tyrosine + 0.1 Undecaprenyl-diphospho-N-acetylmuramoyl-(N-acetylglucosamine)-L-ala-D-glu-meso-2,6-diaminopimeloyl-D-ala-D-ala + 0.144104 UTP + 0.423162 L-Valine + 0.000341 Zinc -> 53.95 ADP + 53.95 H+ + 53.9457 Phosphate + 0.773903 Diphosphate | cytosol | - | - | -
L-phenylalanine oxidoreductase (decarboxylating) | O2 + L-Phenylalanine -> CO2 + H2O + 2 Phenylacetamide | cytosol | - | - | -